Organism: Saccharomyces cerevisiae
Category: Metabolite Pathway / Metabolic

Summary:
The biosynthesis of cardiolipin (CL) begins in the endoplasmic reticulum. Glycerone phosphate interacts with an NADPH resulting in the release of NADP and glycerol 3-phosphate. Glycerol 3-phosphate reacts with glycerol-3-phosphate O-acyltransferase resulting in the release of 1-acyl-sn-glycerol 3-phosphate (lysophosphatidic acid or LysoPA). The resulting compound reacts with an acyl-CoA via lysophosphatidate acyltransferase, resulting in the release of a phosphatidic acid (PA or 1,2-diacyl-sn-glycerol 3-phosphate). Phosphatidic acid is transported to the mitochondrial outer membrane. Once in, it gets transported into the mitochondrial inner membrane. The phosphatidic acid reacts with cytidine triphosphate through a phosphatidate cytidyltransferase resulting in the release of a CDP-diacylglycerol (CDP-DG). The resulting compound reacts with a glycerol 3-phosphate through a CDP-diacylglycerol-glycerol-3-phosphate 3-phosphatidyltransferase resulting in the release of cytidine monophosphate and phosphatidylglycerophosphate (PGP). PGP reacts with phosphatidylglycerophosphatase GEP4 resulting in the release of phosphatidylglycerol (PG). PG reacts with a CDP-DG through a cardiolipin synthase resulting in the release of CL and cytidine monophosphate. Cardiolipin remodelling begins with the removal of an acyl chain to form 1-monolysocardiolipin (1-MLCL) via the lipase Cld1p. This is followed by the enzyme Taz1p transferring an acyl chain from a phospholipid (e.g. phosphatidylcholine) to reform cardiolipin.

Reactions and transport:
1. Hydrogen Ion + Glycerone phosphate + NADPH => NADP + Glycerol 3-phosphate
2. (2E)-Hexadecenoyl-CoA + Glycerol 3-phosphate => Coenzyme A + 1-palmitoylglycerol 3-phosphate; catalysed by Glycerol-3-phosphate O-acyltransferase (GPT2, SCT1)
3. Palmityl-CoA + 1-palmitoylglycerol 3-phosphate => Coenzyme A + PA(10:0/14:1(9Z)); catalysed by oleoyl-CoA: lysophosphatidate acyltransferase (LOA1, ALE1, TGL4, SLC1, TGL5)
4. Transport: PA(10:0/14:1(9Z)) [Endoplasmic Reticulum] => PA(10:0/14:1(9Z)) [Mitochondrial Outer Membrane]; transporter: ERMES COMPLEX (MMM1, MDM12, MDM10, MDM34)
5. Transport: PA(10:0/14:1(9Z)) [Mitochondrial Outer Membrane] => PA(10:0/14:1(9Z)) [Inner Membrane]; transporter: Ups1/Mdm35p heterodimer (UPS1, MDM35)
6. Cytidine triphosphate + PA(10:0/14:1(9Z)) + Hydrogen Ion => CDP-DG(10:0/14:1(9Z)) + Pyrophosphate; catalysed by Phosphatidate cytidylyltransferase (CDS1, TAM41); EC 2.7.7.41
7. CDP-DG(10:0/14:1(9Z)) + Glycerol 3-phosphate => Cytidine monophosphate + PGP(16:0/16:0) + Hydrogen Ion; catalysed by CDP-diacylglycerol--glycerol-3-phosphate 3-phosphatidyltransferase (PGS1); EC 2.7.8.5
8. Water + PGP(16:0/16:0) => PG(16:0/16:0) + Phosphate; catalysed by Phosphatidylglycerophosphatase GEP4, mitochondrial (GEP4); EC 3.1.3.27
9. PG(16:0/16:0) + CDP-DG(15:1(11Z)/29:0) => Cytidine monophosphate + CL(10:0/14:1(9Z)/15:1(11Z)/29:0) + Hydrogen Ion; catalysed by Cardiolipin synthase (CMP-forming) (CRD1); EC 2.7.8.41
10. CL(10:0/14:1(9Z)/15:1(11Z)/29:0) => CL(10:0/14:1(9Z)/15:1(11Z)/29:0) (the change is not specified)
11. CL(10:0/14:1(9Z)/15:1(11Z)/29:0) => 1-MLCL(0:0/16:0/16:0/16:0); catalysed by lipase Cldp1 (CENPK1137D_3078)
12. 1-MLCL(0:0/16:0/16:0/16:0) => 2-MLCL(16:0/16:0/16:0/0:0)
13. 2-MLCL(16:0/16:0/16:0/0:0) => 2-MLCL(16:0/16:0/16:0/0:0) (the change is not specified)
14. 2-MLCL(16:0/16:0/16:0/0:0) => CL(10:0/14:1(9Z)/15:1(11Z)/29:0); catalysed by transacylase Taz1p (CENPK1137D_1833)

Proteins:
Glycerol-3-phosphate O-acyltransferase 2 (GPT2, P36148); Glycerol-3-phosphate O-acyltransferase 1 (SCT1, P32784); acyl-CoA:lyso-phospholipid acyltransferase (ALE1, Q08548); Probable 1-acyl-sn-glycerol-3-phosphate acyltransferase (SLC1, P33333); Lipase 4 (TGL4, P36165); Lysophosphatidic acid:oleoyl-CoA acyltransferase 1 (LOA1, Q06508); Lipase 5 (TGL5, Q12043); CDP-diacylglycerol--glycerol-3-phosphate 3-phosphatidyltransferase (PGS1, P25578); Phosphatidate cytidylyltransferase, mitochondrial (TAM41, P53230); Phosphatidylglycerophosphatase GEP4, mitochondrial (GEP4, P38812); Protein UPS1, mitochondrial (UPS1, Q05776); Mitochondrial distribution and morphology protein 34 (MDM34, P53083); Phosphatidate cytidylyltransferase (CDS1, P38221); Mitochondrial distribution and morphology protein 35 (MDM35, O60200); Maintenance of mitochondrial morphology protein 1 (MMM1, P41800); Mitochondrial distribution and morphology protein 10 (MDM10, P18409); Mitochondrial distribution and morphology protein 12 (MDM12, Q92328); Cardiolipin synthase (CMP-forming) (CRD1, Q07560); lipase Cldp1 (CENPK1137D_3078, N1P9W4); transacylase Taz1p (CENPK1137D_1833, N1NWI7)

Metabolites:
(2E)-Hexadecenoyl-CoA; 1-MLCL(0:0/16:0/16:0/16:0); 1-palmitoylglycerol 3-phosphate; 2-MLCL(16:0/16:0/16:0/0:0); CDP-DG(10:0/14:1(9Z)); CDP-DG(15:1(11Z)/29:0); CL(10:0/14:1(9Z)/15:1(11Z)/29:0); Coenzyme A; Cytidine monophosphate; Cytidine triphosphate; Glycerol 3-phosphate; Glycerone phosphate; Hydrogen Ion; NADP; NADPH; PA(10:0/14:1(9Z)); PG(16:0/16:0); PGP(16:0/16:0); Palmityl-CoA; Phosphate; Pyrophosphate; Water

References:
PMID 8196651, PMID 7961476, PMID 15210723, PMID 7476212, PMID 8789261, PMID 9169874, PMID 11544256, PMID 8196765, PMID 24374639, PMID 7608137, PMID 1332308, PMID 8972579, PMID 8203164

Pathway: Cardiolipin Biosynthesis CL(10:0/14:1(9Z)/15:1(11Z)/29:0) (SMP0003757, PW004555)